Cardiolipin Biosynthesis CL(14:0/14:0/18:1(11Z)/20:3(5Z,8Z,11Z)) (SMP0082744, PW083762)

Organism: Caenorhabditis elegans
Category: Metabolic

Summary:
Cardiolipin (CL) is an important component of the inner mitochondrial membrane where it constitutes about 20% of the total lipid composition. It is essential for the optimal function of numerous enzymes that are involved in mitochondrial energy metabolism (Wikipedia). Cardiolipin biosynthesis occurs mainly in the mitochondria, but there also exists an alternative synthesis route for CDP-diacylglycerol that takes place in the endoplasmic reticulum. This second route may supplement this pathway. All membrane-localized enzymes are coloured dark green in the image. First, dihydroxyacetone phosphate (or glycerone phosphate) from glycolysis is used by the cytosolic enzyme glycerol-3-phosphate dehydrogenase [NAD(+)] to synthesize sn-glycerol 3-phosphate. Second, the mitochondrial outer membrane enzyme glycerol-3-phosphate acyltransferase esterifies an acyl-group to the sn-1 position of sn-glycerol 3-phosphate to form 1-acyl-sn-glycerol 3-phosphate (lysophosphatidic acid or LPA). Third, the enzyme 1-acyl-sn-glycerol-3-phosphate acyltransferase converts LPA into phosphatidic acid (PA or 1,2-diacyl-sn-glycerol 3-phosphate) by esterifying an acyl-group to the sn-2 position of the glycerol backbone. PA is then transferred to the inner mitochondrial membrane to continue cardiolipin synthesis. Fourth, magnesium-dependent phosphatidate cytidylyltransferase catalyzes the conversion of PA into CDP-diacylglycerol. Fifth, CDP-diacylglycerol--glycerol-3-phosphate 3-phosphatidyltransferase synthesizes phosphatidylglycerophosphate (PGP). Sixth, phosphatidylglycerophosphatase and protein-tyrosine phosphatase dephosphorylates PGP to form phosphatidylglycerol (PG). Last, cardiolipin synthase catalyzes the synthesis of cardiolipin by transferring a phosphatidyl group from a second CDP-diacylglycerol to PG.

Reactions:
1. NADH + Dihydroxyacetone phosphate + Hydrogen Ion => NAD + Glycerol 3-phosphate; catalysed by Glycerol-3-phosphate dehydrogenase [NAD(+)], cytoplasmic (gpdh-2)
2. Tetradecanoyl-CoA + Glycerol 3-phosphate => Coenzyme A + LPA(14:0/0:0); catalysed by Probable glycerol-3-phosphate acyltransferase, mitochondrial (acl-6)
3. LPA(14:0/0:0) + Tetradecanoyl-CoA => Coenzyme A + PA(14:0/14:0); catalysed by Putative 1-acyl-sn-glycerol-3-phosphate acyltransferase acl-1 (acl-1)
4. Transport: PA(14:0/14:0) [Mitochondrial Outer Membrane] => PA(14:0/14:0) [Mitochondrial Inner Membrane]
5. PA(14:0/14:0) + Cytidine triphosphate => CDP-DG(14:0/14:0) + Pyrophosphate; catalysed by Phosphatidate cytidylyltransferase (cdgs-1); EC 2.7.7.41
6. CDP-DG(14:0/14:0) + Glycerol 3-phosphate => Cytidine monophosphate + PGP(14:0/14:0); catalysed by CDP-diacylglycerol--glycerol-3-phosphate 3-phosphatidyltransferase (pgs-1); EC 2.7.8.5
7. Water + PGP(14:0/14:0) => PG(14:0/14:0) + Phosphate; catalysed by Uncharacterized protein (F13D11.3)
8. CDP-DG(18:1(11Z)/20:3(5Z,8Z,11Z)) + PG(14:0/14:0) => Cytidine monophosphate + CL(14:0/14:0/18:1(11Z)/20:3(5Z,8Z,11Z)); catalysed by Probable cardiolipin synthase (CMP-forming) (crls-1)

Linked pathways:
Glycolysis via Dihydroxyacetone phosphate

Proteins:
Probable glycerol-3-phosphate dehydrogenase 2 (gpdh-2, P34517); Probable cardiolipin synthase (CMP-forming) (crls-1, O01916); Uncharacterized protein (F13D11.3, Q19388); CDP-diacylglycerol--glycerol-3-phosphate 3-phosphatidyltransferase (pgs-1, Q9BL79); Phosphatidate cytidylyltransferase (cdgs-1, P53439); Putative 1-acyl-sn-glycerol-3-phosphate acyltransferase acl-1 (acl-1, Q93841); Probable glycerol-3-phosphate acyltransferase, mitochondrial (acl-6, Q22949)

Metabolites:
CDP-DG(14:0/14:0); CDP-DG(18:1(11Z)/20:3(5Z,8Z,11Z)); CL(14:0/14:0/18:1(11Z)/20:3(5Z,8Z,11Z)); Coenzyme A; Cytidine monophosphate; Cytidine triphosphate; Dihydroxyacetone phosphate; Glycerol 3-phosphate; Hydrogen Ion; LPA(14:0/0:0); NAD; NADH; PA(14:0/14:0); PG(14:0/14:0); PGP(14:0/14:0); Phosphate; Pyrophosphate; Tetradecanoyl-CoA; Water